SRR9220433.asm1 (Gibbons-Lab/2021_microbiome_course_data): Glyoxylate and dicarboxylate metabolism
Organism: an organism or community that the file does not name
5 reactions and 11 genes.
The model file names no subsystems; reactions are grouped by the subsystem or pathway that their identifiers have in BiGG, VMH, KEGG or MetaCyc, so a group may be only a fragment of its pathway.

1. 2-dehydro-3-deoxy-phosphogluconate aldolase, EC 4.1.3.16, 4.1.3.42
   4 Hydroxy 2 oxoglutarate ⇌ Glyoxylate + Pyruvate  (cytosol)
   Genes: k141_42_119 or k141_76_63

2. Glyoxylate oxidase
   Glyoxylate + H2O + NAD+ → 2 H+ + NADH + Oxalate  (cytosol)
   Genes: k141_98_40

3. Glycolate oxidase, EC 1.1.3.15
   Glycolate + O2 → Glyoxylate + Hydrogen peroxide  (cytosol)
   Genes: k141_102_149 or (k141_102_150 and k141_102_151) or (k141_102_149 and k141_102_150 and k141_102_151)

4. (3R)-3-Hydroxybutanoyl-CoA hydro-lyase, EC 4.2.1.55
   (R)-3-Hydroxybutyryl-CoA ⇌ Crotonoyl-CoA + H2O  (cytosol)
   Genes: k141_45_103 or k141_45_104 or k141_45_63

5. Tartronate semialdehyde reductase (NADP)
   2-Hydroxy-3-oxopropanoate + H+ + NADPH → (R)-Glycerate + NADP+  (cytosol)
   Genes: k141_102_7 or k141_58_36

Genes: k141_42_119, k141_76_63, k141_98_40, k141_102_149, k141_102_150, k141_102_151, k141_45_103, k141_45_104, k141_45_63, k141_102_7, k141_58_36